One subsystem of SRR9205925.asm1 (Gibbons-Lab/2021_microbiome_course_data), a genome-scale metabolic model of an organism or community that the file does not name: 21 reactions and 28 genes.
The model file names no subsystems; reactions are grouped by the subsystem or pathway that their identifiers have in BiGG, VMH, KEGG or MetaCyc, so a group may be only a fragment of its pathway.

1. 3-deoxy-D-arabino-heptulosonate 7-phosphate synthetase, EC 2.5.1.54
   D-Erythrose 4-phosphate + H2O + Phosphoenolpyruvate -> 2-Dehydro-3-deoxy-D-arabino-heptonate 7-phosphate + Phosphate  (cytosol)
   Genes: k141_66_22

2. 3-dehydroquinate synthase, EC 4.2.3.4
   2-Dehydro-3-deoxy-D-arabino-heptonate 7-phosphate -> 3-Dehydroquinate + Phosphate  (cytosol)
   Genes: k141_101_53 or k141_32_19

3. 3-dehydroquinate dehydratase, irreversible, EC 4.2.1.10
   3-Dehydroquinate -> 3-Dehydroshikimate + H2O  (cytosol)
   Genes: k141_124_19 or k141_32_19 or k141_94_84

4. Shikimate dehydrogenase, EC 1.1.1.25, 1.1.1.282
   3-Dehydroshikimate + H+ + Nicotinamide adenine dinucleotide phosphate - reduced <-> Nicotinamide adenine dinucleotide phosphate + Shikimate  (cytosol)
   Genes: k141_121_123 or k141_32_19

5. Shikimate kinase, EC 2.7.1.71
   ATP + Shikimate -> ADP + H+ + Shikimate 5-phosphate  (cytosol)
   Genes: k141_101_53 or k141_116_25 or k141_32_19

6. 3-phosphoshikimate 1-carboxyvinyltransferase, EC 2.5.1.19
   Phosphoenolpyruvate + Shikimate 5-phosphate <-> 5-O-(1-Carboxyvinyl)-3-phosphoshikimate + Phosphate  (cytosol)
   Genes: k141_32_19

7. Chorismate synthase, EC 4.2.3.5
   5-O-(1-Carboxyvinyl)-3-phosphoshikimate -> Chorismate + Phosphate  (cytosol)
   Genes: k141_133_250

8. Anthranilate synthase, EC 4.1.3.27
   Chorismate + L-Glutamine -> Anthranilate + L-Glutamate + H+ + Pyruvate  (cytosol)
   Genes: k141_13_46 or k141_13_47 or (k141_13_45 and k141_13_47) or (k141_13_46 and k141_13_47)

9. Anthranilate phosphoribosyltransferase, EC 2.4.2.18
   Anthranilate + 5-Phospho-alpha-D-ribose 1-diphosphate -> Diphosphate + N-(5-Phospho-D-ribosyl)anthranilate  (cytosol)
   Genes: k141_13_45 or k141_13_46 or k141_13_47

10. Phosphoribosylanthranilate isomerase (irreversible), EC 5.3.1.24
   N-(5-Phospho-D-ribosyl)anthranilate -> 1-(2-Carboxyphenylamino)-1-deoxy-D-ribulose 5-phosphate  (cytosol)
   Genes: k141_13_43 or k141_13_44 or k141_41_132

11. Indole-3-glycerol-phosphate synthase, EC 4.1.1.48
   1-(2-Carboxyphenylamino)-1-deoxy-D-ribulose 5-phosphate + H+ -> C'-(3-Indolyl)-glycerol 3-phosphate + CO2 + H2O  (cytosol)
   Genes: k141_13_44 or k141_13_46

12. Tryptophan synthase (indoleglycerol phosphate), EC 4.2.1.20
   C'-(3-Indolyl)-glycerol 3-phosphate + L-Serine -> Glyceraldehyde 3-phosphate + H2O + L-Tryptophan  (cytosol)
   Genes: k141_13_42 or k141_13_48 or (k141_121_4 and k141_13_42) or (k141_13_42 and k141_13_48) or (k141_121_4 and k141_13_42 and k141_13_48)

13. Tryptophanase (L-tryptophan), EC 4.1.99.1
   H2O + L-Tryptophan <-> Indole + Ammonium + Pyruvate  (cytosol)
   Genes: k141_41_17

14. Tryptophan synthase (indole), EC 4.2.1.122, 4.2.1.20
   Indole + L-Serine -> H2O + L-Tryptophan  (cytosol)
   Genes: k141_121_4 or k141_13_48 or (k141_13_42 and k141_13_48)

15. Tryptophan synthase (indoleglycerol phosphate), EC 4.1.2.8, 4.2.1.20
   C'-(3-Indolyl)-glycerol 3-phosphate -> Glyceraldehyde 3-phosphate + Indole  (cytosol)
   Genes: k141_13_42 or k141_13_48 or (k141_13_42 and k141_13_48)

16. Phenylalanine transaminase, EC 2.6.1.1, 2.6.1.5, 2.6.1.57, 2.6.1.9
   2-Oxoglutarate + L-Phenylalanine <-> L-Glutamate + Phenylpyruvate  (cytosol)
   Genes: k141_106_73 or k141_116_42 or k141_128_32 or k141_41_33 or k141_47_11 or k141_66_21 or k141_67_11 or k141_89_62

17. Tyrosine transaminase, EC 2.6.1.1, 2.6.1.5, 2.6.1.57, 2.6.1.9
   2-Oxoglutarate + L-Tyrosine <-> 3-(4-Hydroxyphenyl)pyruvate + L-Glutamate  (cytosol)
   Genes: k141_106_73 or k141_116_42 or k141_128_32 or k141_41_33 or k141_47_11 or k141_66_21 or k141_67_11 or k141_89_62

18. Tyrosine transaminase  irreversible, EC 2.6.1.1, 2.6.1.5, 2.6.1.57, 2.6.1.9
   3-(4-Hydroxyphenyl)pyruvate + L-Glutamate -> 2-Oxoglutarate + L-Tyrosine  (cytosol)
   Genes: k141_47_11 or k141_89_62

19. Chorismate mutase, EC 5.4.99.5
   Chorismate -> Prephenate  (cytosol)
   Genes: k141_66_20 or k141_66_22 or k141_66_23

20. Prephenate dehydrogenase, EC 1.3.1.12
   Nicotinamide adenine dinucleotide + Prephenate -> 3-(4-Hydroxyphenyl)pyruvate + CO2 + Nicotinamide adenine dinucleotide - reduced  (cytosol)
   Genes: k141_66_23

21. Prephenate dehydratase, EC 4.2.1.51, 4.2.1.91
   H+ + Prephenate -> CO2 + H2O + Phenylpyruvate  (cytosol)
   Genes: k141_66_20

Genes: k141_13_45, k141_13_46, k141_13_47, k141_66_20, k141_66_22, k141_66_23, k141_133_250, k141_101_53, k141_32_19, k141_124_19, k141_94_84, k141_13_44, k141_106_73, k141_116_42, k141_128_32, k141_41_33, k141_47_11, k141_66_21, k141_67_11, k141_89_62, k141_13_43, k141_41_132, k141_121_123, k141_116_25, k141_41_17, k141_13_42, k141_13_48, k141_121_4

Subsystem: Tyrosine, Tryptophan, and Phenylalanine Metabolism